One subsystem of AGORA2 Streptococcus mutans NLML4, a genome-scale metabolic model of Streptococcus mutans NLML4, version 2.01: 16 reactions and 26 genes.

1. acetate kinase, EC 2.7.2.1
   Acetate + ATP <-> Acetyl phosphate + ADP  (cytosol)
   Genes: SMU69_RS03835 or SMU69_RS02480 or WP_002265895.1
   MetaNetX MNXR390

2. phosphotransacetylase, EC 2.3.1.8
   Acetyl-CoA + phosphate <-> Acetyl phosphate + CoA  (cytosol)
   Genes: WP_002265025.1 or SMU69_RS07310
   MetaNetX MNXR4502

3. acetoin dehydrogenase, EC 1.1.1.5
   (R)-Acetoin + NAD+ -> Diacetyl + H+ + NADH  (cytosol)
   Genes: SMU69_RS00750
   MetaNetX MNXR15024

4. (R)-Acetoin racemase
   (R)-Acetoin <-> (S)-Acetoin  (cytosol)
   Genes: WP_002270334.1 or SMU69_RS05565

5. alcohol dehydrogenase (glycerol), EC 1.1.1.1
   D-Glyceraldehyde + H+ + NADH <-> Glycerol + NAD+  (cytosol)
   Genes: SMU69_RS00965 or SMU69_RS08625
   MetaNetX MNXR68334

6. S lactate acetaldehyde lyase formate forming
   L-lactate -> Acetaldehyde + Formate  (cytosol)
   Genes: SMU69_RS09110

7. acetaldehyde dehydrogenase (acetylating), EC 1.2.1.10
   Acetaldehyde + CoA + NAD+ <-> Acetyl-CoA + H+ + NADH  (cytosol)
   Genes: SMU69_RS08625
   MetaNetX MNXR353

8. Acetyl-CoA:carbon-dioxide ligase (ADP-forming), EC 6.4.1.2
   Acetyl-CoA + Carboxybiotin-carboxyl-carrier protein -> Holocarboxylase (biotin covalent bound to Lys residue of apoC) + Malonyl-CoA  (cytosol)
   Genes: SMU69_RS02175 and SMU69_RS02180
   MetaNetX MNXR48676

9. L-Lactate dehydrogenase, irreversible
   2 Ferricytochrome c + L-lactate -> 2 Ferrocytochrome C + 2 H+ + Pyruvate  (cytosol)
   Genes: I6L88_RS03870 or SMU69_RS09150

10. 2-aceto-2-hydroxybutanoate synthase, EC 2.2.1.6
   2-Oxobutanoate + H+ + Pyruvate -> (S)-2-Aceto-2-hydroxybutanoate + CO2  (cytosol)
   Genes: WP_002285893.1 or I6L88_RS07820
   MetaNetX MNXR76182

11. pyruvate formate lyase, EC 2.3.1.54
   CoA + Pyruvate -> Acetyl-CoA + Formate  (cytosol)
   Genes: (SMU69_RS07825 or SMU69_RS09225) or (SMU69_RS02370 or SMU69_RS07835)
   MetaNetX MNXR4175

12. L-Lactate dehydrogenase (ubiquinone), EC 1.1.2.3
   L-lactate + Ubiquinone-8 -> Pyruvate + Ubiquinol-8  (cytosol)
   Genes: I6L88_RS03870 or SMU69_RS09150
   MetaNetX MNXR55668

13. L-Lactate dehydrogenase (menaquinone), EC 1.1.2.3
   L-lactate + Menaquinone 8 -> Menaquinol 8 + Pyruvate  (cytosol)
   Genes: SMU69_RS09150 or I6L88_RS03870
   MetaNetX MNXR69304

14. phosphoenolpyruvate carboxylase, reversible, EC 4.1.1.31
   H+ + Oxaloacetate + phosphate <-> CO2 + H2O + Phosphoenolpyruvate  (cytosol)
   Genes: SMU69_RS04045 or WP_002277882.1
   MetaNetX MNXR4381

15. Hydroxyacylglutathione Hydrolase, EC 3.1.2.6
   H2O + (R)-S-lactoylglutathionate(1-) -> Reduced glutathione + H+ + D-lactate  (cytosol)
   Genes: SMU69_RS00745
   Rhea 25248; KEGG R01736; MetaNetX MNXR100353

16. Lactoylglutathione Lyase, EC 4.4.1.5
   Reduced glutathione + methylglyoxal -> (R)-S-lactoylglutathionate(1-)  (cytosol)
   Genes: WP_002285774.1 or SMU69_RS08045
   Rhea 19072; KEGG R02530; MetaNetX MNXR100355

Genes: SMU69_RS08625, SMU69_RS02175, SMU69_RS02180, WP_002285893.1, I6L88_RS07820, SMU69_RS03835, SMU69_RS02480, WP_002265895.1, SMU69_RS00750, WP_002270334.1, SMU69_RS05565, SMU69_RS00965, SMU69_RS00745, SMU69_RS09110, WP_002285774.1, SMU69_RS08045, I6L88_RS03870, SMU69_RS09150, SMU69_RS07825, SMU69_RS09225, SMU69_RS02370, SMU69_RS07835, SMU69_RS04045, WP_002277882.1, WP_002265025.1, SMU69_RS07310

Subsystem: Pyruvate metabolism